Amino Acid Metabolism in Streptococcus pyogenes
Subsystem of mmc5 (jimkell/mostSandbox), a genome-scale metabolic model of Streptococcus pyogenes. It holds 5 reactions and 1 gene.
The model file names no subsystems; reactions are grouped by the subsystem or pathway that their identifiers have in BiGG, VMH, KEGG or MetaCyc, so a group may be only a fragment of its pathway.

1. aspartate transaminase, EC 2.6.1.1
   2-Oxoglutarate + L-Cysteine + H+ <-> L-Glutamate + Mercaptopyruvate  (cytosol)
   Genes: Spy49_0543

2. aspartate transaminase, EC 2.6.1.1
   4-Hydroxy-L-glutamate + 2-Oxoglutarate <-> D-4-Hydroxy-2-oxoglutarate + L-Glutamate  (cytosol)
   Genes: Spy49_0543

3. 2-methylpropanoic acid transport (H-symport)
   2-methylpropanoic acid [cytosol] + H+ [cytosol] <-> 2-methylpropanoic acid [extracellular space] + H+ [extracellular space]
   Genes: unknown gene

4. 2-methylbutanal dehydrogenase (acid forming)
   2-Methylbutanal + H2O + NAD+ <-> 2-methyl butanoic acid + 2 H+ + NADH  (cytosol)
   Genes: unknown gene

5. 2-methylbutanoic acid transport (H-symport)
   2-methyl butanoic acid [cytosol] + H+ [cytosol] <-> 2-methyl butanoic acid [extracellular space] + H+ [extracellular space]
   Genes: unknown gene